One subsystem of S25_minglc_871_04-11-2021 (andreas-wagner-uzh/community-assembly-2022), a genome-scale metabolic model of an organism or community that the file does not name: 18 reactions.
The model file names no subsystems; reactions are grouped by the subsystem or pathway that their identifiers have in BiGG, VMH, KEGG or MetaCyc, so a group may be only a fragment of its pathway.

1. rxn02827
   H2O + Imidazolone => Formiminoglycine  (cytosol)

2. AMP aminohydrolase
   H2O + AMP => NH3 + imp  (cytosol)

3. 3'-Phosphoadenylylsulfate nucleotidohydrolase
   H2O + 3-phosphoadenylylsulfate => Adenosine 3-5-bisphosphate + Sulfate  (cytosol)

4. ATP:sulfate adenylyltransferase
   ATP + Sulfate => PPi + APS  (cytosol)

5. allantoate amidinohydrolase (decarboxylating)
   H2O + alltt => CO2 + NH3 + Ureidoglycine  (cytosol)

6. P1,P4-Bis(5'-adenosyl) tetraphosphate nucleotidohydrolase
   H2O + AppppA => ATP + AMP  (cytosol)

7. Hypoxanthine:oxygen oxidoreductase
   H2O + O2 + HYXN => H2O2 + xan  (cytosol)

8. 1-(5-Phospho-D-ribosyl)-5-amino-4-imidazolecarboxylate carboxy-lyase
   5aizc <=> CO2 + air  (cytosol)

9. Guanosine ribohydrolase
   H2O + gsn => rib-D + gua  (cytosol)

10. guanosine:orthophosphate ribosyltransferase
   Phosphate + gsn <=> gua + Ribose 1-phosphate  (cytosol)

11. rxn03235
   5-Amino-4-imidazole carboxylate => CO2 + Aminoimidazole  (cytosol)

12. Xanthosine-5'-phosphate:ammonia ligase (AMP-forming)
   ATP + NH3 + xmp => PPi + AMP + GMP  (cytosol)

13. P1,P4-Bis(5'-nucleosyl)-tetraphosphate nucleotidohydrolase
   GTP + GMP => H2O + gp4g  (cytosol)

14. Adenosine aminohydrolase
   H2O + adn <=> NH3 + ins  (cytosol)

15. 5-Hydroxyisourate amidohydrolase
   H2O + 5-Hydroxyisourate => 5-Hydroxy-2-oxo-4-ureido-2,5-dihydro-1H-imidazole-5-carboxylate  (cytosol)

16. rxn04457
   5-Hydroxy-2-oxo-4-ureido-2,5-dihydro-1H-imidazole-5-carboxylate => CO2 + (R)-Allantoin  (cytosol)

17. dATP:pyruvate O2-phosphotransferase
   Pyruvate + dATP <=> Phosphoenolpyruvate + dadp  (cytosol)

18. dATP:pyruvate O2-phosphotransferase
   Phosphoenolpyruvate + dGDP => Pyruvate + dGTP  (cytosol)

Subsystem: Purine metabolism